Oleispira_sp_MAG_02_testmultiplegenomes (TheMEMOLab/SalmonMicrobialGenomeAtlas_SMGA): Lipopolysaccharide biosynthesis
Organism: an organism or community that the file does not name
18 reactions and 12 genes.
The model file names no subsystems; reactions are grouped by the subsystem or pathway that their identifiers have in BiGG, VMH, KEGG or MetaCyc, so a group may be only a fragment of its pathway.

1. phosphoenolpyruvate D arabinose 5 phosphate C 1 carboxyvinyltransferase phosphate hydrolysing 2 carboxy 2 oxoethyl forming (R_rxn02331), EC 2.5.1.55, 4.1.2.16
   H2O + Phosphoenolpyruvate + D-Arabinose 5-phosphate => Phosphate + 3-Deoxy-D-manno-octulosonate 8-phosphate  (cytosol)
   Genes: Oleispira_sp._MAG_02__testmultiplegenomes.RAST.CDS.694

2. 3 Deoxy D manno octulosonate 8 phosphate 8 phosphohydrolase (R_rxn02404), EC 3.1.3.45
   H2O + 3-Deoxy-D-manno-octulosonate 8-phosphate => Phosphate + 3-Deoxy-D-manno-2-octulosonate  (cytosol)
   Genes: unknown gene

3. CTP 3 deoxy D manno octulosonate cytidylyltransferase (R_rxn02405), EC 2.7.7.38
   CTP + 3-Deoxy-D-manno-2-octulosonate => H+ + Diphosphate + CMP-3-deoxy-D-manno-octulosonate  (cytosol)
   Genes: unknown gene

4. CMP 3 deoxy D manno oct 2 ulosonate lipid IVA 3 deoxy D manno oct 2 ulosonate transferase (R_rxn03182), EC 2.4.99.12
   CMP-3-deoxy-D-manno-octulosonate + 2,3,2'3'-Tetrakis(beta-hydroxymyristoyl)-D-glucosaminyl-1,6-beta-D-glucosamine 1,4'-bisphosphate <=> H+ + CMP + KDO-lipid IV(A)  (cytosol)
   Genes: Oleispira_sp._MAG_02__testmultiplegenomes.RAST.CDS.1011

5. CMP 3 deoxy D manno oct 2 ulosonate KDO lipid IVA 3 deoxy D manno oct 2 ulosonate transferase (R_rxn03439), EC 2.4.99.13
   CMP-3-deoxy-D-manno-octulosonate + KDO-lipid IV(A) <=> H+ + CMP + KDO(2)-lipid IV(A)  (cytosol)
   Genes: Oleispira_sp._MAG_02__testmultiplegenomes.RAST.CDS.1011

6. R05146 (R_rxn06865), EC 2.3.1.-, 2.3.1.241
   KDO(2)-lipid IV(A) + Dodecanoyl-ACP (n-C12:0ACP) => ACP + KDO(2)-lipid IV(A) with laurate  (cytosol)
   Genes: Oleispira_sp._MAG_02__testmultiplegenomes.RAST.CDS.1750

7. R05075 (R_rxn06848), EC 2.3.1.-
   Myristoyl-ACP (n-C14:0ACP) + KDO(2)-lipid IV(A) with laurate => ACP + KDO(2)-lipid (A)  (cytosol)
   Genes: unknown gene

8. D glycero beta D manno heptose 7 phosphate aldose ketose isomerase (R_rxn03917), EC 5.3.1.28
   Sedoheptulose 7-phosphate => D-Glycero-D-manno-heptose 7-phosphate  (cytosol)
   Genes: unknown gene

9. ATP D glycero beta D manno heptose 7 phosphate 1 phosphotransferase (R_rxn03918), EC 2.7.1.167
   ATP + D-Glycero-D-manno-heptose 7-phosphate => H+ + ADP + D-Glycero-D-manno-heptose 1,7-bisphosphate  (cytosol)
   Genes: Oleispira_sp._MAG_02__testmultiplegenomes.RAST.CDS.1012 or Oleispira_sp._MAG_02__testmultiplegenomes.RAST.CDS.1012

10. D glycero beta D manno heptose 1 7 bisphosphate 7 phosphohydrolase (R_rxn03919), EC 3.1.3.82
   H2O + D-Glycero-D-manno-heptose 1,7-bisphosphate => Phosphate + D-Glycero-D-manno-heptose 1-phosphate  (cytosol)
   Genes: Oleispira_sp._MAG_02__testmultiplegenomes.RAST.CDS.2564

11. ATP D glycero beta D manno heptose 1 phosphate adenylyltransferase (R_rxn03916), EC 2.7.7.70
   ATP + D-Glycero-D-manno-heptose 1-phosphate => Diphosphate + ADP-D-glycero-D-manno-heptose  (cytosol)
   Genes: Oleispira_sp._MAG_02__testmultiplegenomes.RAST.CDS.1012 or Oleispira_sp._MAG_02__testmultiplegenomes.RAST.CDS.1012

12. ADP D glycero D manno heptose 6 epimerase (R_rxn03511), EC 5.1.3.20
   ADP-D-glycero-D-manno-heptose <=> ADP-L-glycero-D-manno-heptose  (cytosol)
   Genes: Oleispira_sp._MAG_02__testmultiplegenomes.RAST.CDS.2313

13. 3 Hydroxytetradecanoly acyl carrier protein UDP N acetyl glucosamine 3 O 3 hydroxytetradecanoyltransferase (R_rxn06729), EC 2.3.1.129
   H+ + UDP-N-acetyl-D-glucosamine + (R)-3-Hydroxytetradecanoyl-[acyl-carrier protein] => UDP-3-O-(3-hydroxytetradecanoyl)-N-acetylglucosamine + ACP  (cytosol)
   Genes: Oleispira_sp._MAG_02__testmultiplegenomes.RAST.CDS.1452 or Oleispira_sp._MAG_02__testmultiplegenomes.RAST.CDS.49

14. UDP 3 O 3R 3 hydroxymyristoyl N acetylglucosamine amidohydrolase (R_rxn03146), EC 3.5.1.108
   H2O + UDP-3-O-(3-hydroxytetradecanoyl)-N-acetylglucosamine <=> Acetate + UDP-3-O-(3-hydroxytetradecanoyl)-D-glucosamine  (cytosol)
   Genes: Oleispira_sp._MAG_02__testmultiplegenomes.RAST.CDS.1638 or Oleispira_sp._MAG_02__testmultiplegenomes.RAST.CDS.1302

15. 3R 3 hydroxymyristoyl acyl carrier protein UDP 3 O 3R 3 hydroxymyristoyl alpha D glucosamine N acetyltransferase (R_rxn06723), EC 2.3.1.191
   UDP-3-O-(3-hydroxytetradecanoyl)-D-glucosamine + (R)-3-Hydroxytetradecanoyl-[acyl-carrier protein] => UDP-2,3-bis(3-hydroxytetradecanoyl)glucosamine + ACP  (cytosol)
   Genes: unknown gene

16. UDP 2 3 bis3R 3 hydroxymyristoyl alpha D glucosamine 2 3 bis3R 3 hydroxymyristoyl beta D glucosaminyl 1 phosphate phosphohydrolase (R_rxn03130), EC 3.6.1.54
   H2O + UDP-2,3-bis(3-hydroxytetradecanoyl)glucosamine => 2 H+ + UMP + 2,3-Bis(3-hydroxytetradecanoyl)-beta-D-glucosaminyl 1-phosphate  (cytosol)
   Genes: Oleispira_sp._MAG_02__testmultiplegenomes.RAST.CDS.230

17. UDP 2 3 bis3 hydroxytetradecanoylglucosamine 2 3 bis 3 hydroxytetradecanoyl alpha D glucosaminyl 1 phosphate 2 3 bis3 hydroxytetradecanoyl glucosaminyltransferase (R_rxn03159), EC 2.4.1.182
   UDP-2,3-bis(3-hydroxytetradecanoyl)glucosamine + 2,3-Bis(3-hydroxytetradecanoyl)-beta-D-glucosaminyl 1-phosphate <=> UDP + Lipid A Disaccharide  (cytosol)
   Genes: Oleispira_sp._MAG_02__testmultiplegenomes.RAST.CDS.1453

18. ATP 2 3 2 3 tetrakis3 hydroxytetradecanoyl D glucosaminyl beta D 1 6 glucosaminyl alpha phosphate 4 O phosphotransferase (R_rxn03181), EC 2.7.1.130
   ATP + Lipid A Disaccharide => H+ + ADP + 2,3,2'3'-Tetrakis(beta-hydroxymyristoyl)-D-glucosaminyl-1,6-beta-D-glucosamine 1,4'-bisphosphate  (cytosol)
   Genes: unknown gene

Genes: Oleispira_sp._MAG_02__testmultiplegenomes.RAST.CDS.694, Oleispira_sp._MAG_02__testmultiplegenomes.RAST.CDS.230, Oleispira_sp._MAG_02__testmultiplegenomes.RAST.CDS.1638, Oleispira_sp._MAG_02__testmultiplegenomes.RAST.CDS.1302, Oleispira_sp._MAG_02__testmultiplegenomes.RAST.CDS.1453, Oleispira_sp._MAG_02__testmultiplegenomes.RAST.CDS.1011, Oleispira_sp._MAG_02__testmultiplegenomes.RAST.CDS.2313, Oleispira_sp._MAG_02__testmultiplegenomes.RAST.CDS.1012, Oleispira_sp._MAG_02__testmultiplegenomes.RAST.CDS.2564, Oleispira_sp._MAG_02__testmultiplegenomes.RAST.CDS.1452, Oleispira_sp._MAG_02__testmultiplegenomes.RAST.CDS.49, Oleispira_sp._MAG_02__testmultiplegenomes.RAST.CDS.1750